AGORA2 Enterococcus faecalis T20: Glycolysis/gluconeogenesis
Organism: Enterococcus faecalis T20
30 reactions and 34 genes.

1. 6-phospho-beta-glucosidase, EC 3.2.1.86
   H2O + Salicin 6-phosphate -> 2-(Hydroxymethyl)phenol + D-Glucose 6-phosphate  (cytosol)
   Genes: WMA_RS04350 or WMA_RS08215 or WMA_RS09665 or WMA_RS04345 or WMA_RS04445 or WMA_RS13035 or WMA_RS09025

2. alpha-D-Glucose 6-phosphate ketol-isomerase, EC 5.3.1.9
   D-Glucose 6-phosphate <-> beta-D-glucose 6-phosphate  (cytosol)
   Genes: WMA_RS09055

3. beta-D-Glucose 6-phosphate ketol-isomerase, EC 5.3.1.9
   beta-D-glucose 6-phosphate <-> D-Fructose 6-phosphate  (cytosol)
   Genes: WMA_RS09055

4. Phosphofructokinase, EC 2.7.1.11
   ATP + D-Fructose 6-phosphate -> ADP + D-Fructose 1,6-bisphosphate + H+  (cytosol)
   Genes: 1169285.3.835_22.peg

5. Fructose-Bisphosphate Aldolase, EC 4.1.2.13
   D-Fructose 1,6-bisphosphate <-> Dihydroxyacetone phosphate + Glyceraldehyde 3-phosphate  (cytosol)
   Genes: 1169285.3.953_5.peg

6. Triose-Phosphate Isomerase, EC 5.3.1.1
   Dihydroxyacetone phosphate <-> Glyceraldehyde 3-phosphate  (cytosol)
   Genes: 1169285.3.1590_45.peg

7. Glyceraldehyde-3-Phosphate Dehydrogenase, EC 1.2.1.12, 1.2.1.59
   Glyceraldehyde 3-phosphate + NAD+ + phosphate <-> 3-Phospho-D-glyceroyl phosphate + H+ + NADH  (cytosol)

8. Phosphoglycerate Kinase, EC 2.7.2.3
   3-Phospho-D-glycerate + ATP <-> 3-Phospho-D-glyceroyl phosphate + ADP  (cytosol)
   Genes: 1169285.3.1591_30.peg

9. Fructose-Bisphosphatase, EC 3.1.3.11
   D-Fructose 1,6-bisphosphate + H2O -> D-Fructose 6-phosphate + phosphate  (cytosol)
   Genes: 1169285.3.1204_9.peg

10. Glucose-6-Phosphate Isomerase, EC 5.3.1.9
   D-Glucose 6-phosphate <-> D-Fructose 6-phosphate  (cytosol)
   Genes: 1169285.3.1187_27.peg

11. phosphoglucomutase, EC 5.4.2.2
   beta D-Glucose 1-phosphate <-> beta-D-glucose 6-phosphate  (cytosol)
   Genes: WMA_RS06735 or WMA_RS15295

12. Phosphoglucomutase, EC 5.4.2.2, 5.4.2.5, 5.4.2.8
   D-Glucose 1-phosphate <-> D-Glucose 6-phosphate  (cytosol)

13. Salicin 6 phosphate glucohydrolase, EC 3.2.1.86
   H2O + Salicin 6-phosphate -> 2-(Hydroxymethyl)phenol + beta-D-glucose 6-phosphate  (cytosol)
   Genes: WMA_RS08215 or WMA_RS04350 or WMA_RS09665 or WMA_RS04345 or WMA_RS09025 or WMA_RS13035 or WMA_RS04445

14. Arbutin 6-phosphate glucohydrolase, EC 3.2.1.86
   Arbutin 6-phosphate + H2O -> D-Glucose 6-phosphate + Hydroquinone  (cytosol)
   Genes: WMA_RS04350 or WMA_RS08215 or WMA_RS13035 or WMA_RS09025 or WMA_RS04445 or WMA_RS09665 or WMA_RS04345

15. Arbutin 6-phosphate glucohydrolase, EC 3.2.1.86
   Arbutin 6-phosphate + H2O -> beta-D-glucose 6-phosphate + Hydroquinone  (cytosol)
   Genes: WMA_RS04350 or WMA_RS08215 or WMA_RS09665 or WMA_RS04345 or WMA_RS09025 or WMA_RS13035 or WMA_RS04445

16. Acetyl Coenzyme A Synthetase, EC 6.2.1.1
   Acetate + ATP + CoA -> Acetyl-CoA + AMP + Diphosphate  (cytosol)

17. pyruvate dehydrogenase (dihydrolipoamide) reversible, EC 2.3.1.12
   S-Acetyldihydrolipoamide + CoA <-> Acetyl-CoA + dihydrolipoamide  (cytosol)
   Genes: WMA_RS08750

18. pyruvate dehydrogenase (dihydrolipoamide dehydrogenase), EC 1.8.1.4
   dihydrolipoamide + NAD+ -> H+ + lipoamide + NADH  (cytosol)
   Genes: WMA_RS09920 or WMA_RS08755

19. alcohol dehydrogenase (ethanol), EC 1.1.1.1, 1.1.1.71
   Ethanol + NAD+ <-> Acetaldehyde + H+ + NADH  (cytosol)
   Genes: WMA_RS09800 or WMA_RS06460

20. 6-phospho-beta-glucosidase, EC 3.2.1.86
   6-Phospho-beta-D-glucosyl-(1,4)-D-glucose + H2O -> D-Glucose 6-phosphate + D-glucose  (cytosol)
   Genes: WMA_RS08215 or WMA_RS04350 or WMA_RS09665 or WMA_RS04345 or WMA_RS13035 or WMA_RS04445 or WMA_RS09025

21. aldose 1-epimerase (glucose), reversible, EC 5.1.3.3
   beta D-glucose <-> D-glucose  (cytosol)
   Genes: WMA_RS06730 or WMA_RS07385

22. Hexokinase (D-Glucose:ATP), EC 2.7.1.1, 2.7.1.2
   ATP + D-glucose -> ADP + D-Glucose 6-phosphate + H+  (cytosol)
   Genes: WMA_RS13920

23. Enolase, EC 4.2.1.11
   D-Glycerate 2-phosphate <-> H2O + Phosphoenolpyruvate  (cytosol)
   Genes: 1169285.3.1589_3.peg

24. Pyruvate Kinase, EC 2.7.1.40
   ADP + H+ + Phosphoenolpyruvate -> ATP + Pyruvate  (cytosol)
   Genes: 1169285.3.836_36.peg

25. L-Lactate Dehydrogenase, EC 1.1.1.27
   L-lactate + NAD+ <-> H+ + NADH + Pyruvate  (cytosol)
   Genes: WMA_RS05155 or WMA_RS04160

26. Pyruvate,phosphate dikinase., EC 2.7.9.1
   ATP + phosphate + Pyruvate -> AMP + H+ + Phosphoenolpyruvate + Diphosphate  (cytosol)
   Genes: WMA_RS07090

27. fructose-1-phosphate kinase, EC 2.7.1.56
   ATP + D-Fructose 1-phosphate -> ADP + D-Fructose 1,6-bisphosphate + H+  (cytosol)
   Genes: (WMA_RS05630 or WMA_RS05435) and (WMA_RS05435 or WMA_RS10615)

28. ATPD-glucose 6-phosphotransferase, EC 2.7.1.1
   ATP + beta D-glucose -> ADP + beta-D-glucose 6-phosphate + H+  (cytosol)
   Genes: WMA_RS13920

29. Phosphofructokinase, EC 2.7.1.11
   ATP + D-Tagatose 6-phosphate -> ADP + H+ + D-Tagatose 1,6-biphosphate  (cytosol)
   Genes: ((WMA_RS05630 or WMA_RS05435) and (WMA_RS10615 or WMA_RS05435)) or WMA_RS07190

30. Phosphoglycerate Mutase, EC 5.4.2.1, 5.4.2.11, 5.4.2.12
   D-Glycerate 2-phosphate <-> 3-Phospho-D-glycerate  (cytosol)
   Genes: 1169285.3.194_33.peg

Genes: WMA_RS04350, WMA_RS08215, WMA_RS09665, WMA_RS04345, WMA_RS04445, WMA_RS13035, WMA_RS09025, WMA_RS09800, WMA_RS06460, 1169285.3.1589_3.peg, 1169285.3.953_5.peg, 1169285.3.1204_9.peg, WMA_RS05630, WMA_RS05435, WMA_RS10615, WMA_RS09055, WMA_RS06730, WMA_RS07385, WMA_RS13920, WMA_RS05155, WMA_RS04160, WMA_RS08750, WMA_RS09920, WMA_RS08755, 1169285.3.835_22.peg, WMA_RS07190, 1169285.3.1187_27.peg, 1169285.3.1591_30.peg, 1169285.3.194_33.peg, WMA_RS06735, WMA_RS15295, WMA_RS07090, 1169285.3.836_36.peg, 1169285.3.1590_45.peg